Recon1 (opencobra/cobratoolbox): Glycosylphosphatidylinositol (GPI)-anchor biosynthesis
Organism: Homo sapiens
36 reactions and 23 genes.

- phosphatidylinositol + UDP-N-acetyl-D-glucosamine → proton + UDP + N-Acetyl-D-glucosaminylphosphatidylinositol in the cytosol. Phosphatidylinositol N-acetylglucosaminyltransferase, encoded by (PIGC) and (PIGP) and (PIGH) and (PIGA) and (PIGQ) and (DPM2) or (PIGC) and (PIGP) and (PIGQ) and (PIGA) and (PIGH) and (DPM2) or (PIGC) and (PIGQ) and (PIGP) and (PIGA) and (PIGH) and (DPM2) or (PIGP) and (PIGA) and (PIGH) and (PIGQ) and (DPM2) and (PIGC) or (PIGC) and (PIGP) and (PIGQ) and (PIGA) and (PIGH) and (DPM2) or (PIGP) and (PIGQ) and (PIGA) and (PIGH) and (DPM2) and (PIGC) or (PIGQ) and (PIGP) and (PIGA) and (PIGH) and (PIGC) and (DPM2) or (PIGC) and (PIGP) and (PIGQ) and (PIGA) and (PIGH) and (DPM2) or (PIGC) and (PIGQ) and (PIGP) and (PIGA) and (PIGH) and (DPM2) or (PIGC) and (PIGP) and (PIGA) and (PIGH) and (PIGQ) and (DPM2) or (PIGP) and (PIGH) and (PIGQ) and (PIGA) and (PIGC) and (DPM2) or (PIGP) and (PIGQ) and (PIGH) and (PIGA) and (DPM2) and (PIGC) or (PIGQ) and (PIGP) and (PIGA) and (PIGH) and (DPM2) and (PIGC) or (PIGC) and (PIGP) and (PIGA) and (PIGH) and (PIGQ) and (DPM2) or (PIGC) and (PIGP) and (PIGA) and (PIGH) and (PIGQ) and (DPM2) or (PIGP) and (PIGA) and (PIGH) and (PIGQ) and (PIGC) and (DPM2) or (PIGP) and (PIGQ) and (PIGA) and (PIGH) and (DPM2) and (PIGC) or (PIGP) and (PIGQ) and (PIGA) and (PIGH) and (DPM2) and (PIGC) or (PIGC) and (PIGP) and (PIGQ) and (PIGH) and (PIGA) and (DPM2) or (PIGQ) and (PIGP) and (PIGA) and (PIGH) and (PIGC) and (DPM2) or (PIGP) and (PIGH) and (PIGQ) and (PIGA) and (DPM2) and (PIGC) or (PIGC) and (PIGP) and (PIGA) and (PIGH) and (PIGQ) and (DPM2) or (PIGP) and (PIGA) and (PIGQ) and (PIGH) and (PIGC) and (DPM2) or (PIGP) and (PIGH) and (PIGA) and (PIGQ) and (DPM2) and (PIGC) or (PIGC) and (PIGQ) and (PIGP) and (PIGH) and (PIGA) and (DPM2) or (PIGC) and (PIGP) and (PIGA) and (PIGH) and (PIGQ) and (DPM2) or (PIGC) and (PIGP) and (PIGQ) and (PIGA) and (PIGH) and (DPM2) or (PIGC) and (PIGP) and (PIGQ) and (PIGA) and (PIGH) and (DPM2) or (PIGP) and (PIGA) and (PIGH) and (PIGQ) and (DPM2) and (PIGC) or (PIGP) and (PIGQ) and (PIGA) and (PIGH) and (PIGC) and (DPM2) or (PIGP) and (PIGH) and (PIGA) and (PIGQ) and (DPM2) and (PIGC) or (PIGC) and (PIGP) and (PIGA) and (PIGQ) and (PIGH) and (DPM2) or (PIGC) and (PIGP) and (PIGA) and (PIGH) and (PIGQ) and (DPM2) or (PIGC) and (PIGP) and (PIGA) and (PIGQ) and (PIGH) and (DPM2) or (PIGP) and (PIGH) and (PIGA) and (PIGQ) and (PIGC) and (DPM2) or (PIGC) and (PIGP) and (PIGQ) and (PIGA) and (PIGH) and (DPM2) or (PIGC) and (PIGQ) and (PIGP) and (PIGA) and (PIGH) and (DPM2) or (PIGP) and (PIGQ) and (PIGH) and (PIGA) and (PIGC) and (DPM2) or (PIGC) and (PIGP) and (PIGQ) and (PIGA) and (PIGH) and (DPM2) or (PIGC) and (PIGP) and (PIGA) and (PIGQ) and (PIGH) and (DPM2) or (PIGC) and (PIGP) and (PIGQ) and (PIGA) and (PIGH) and (DPM2) or (PIGP) and (PIGC) and (PIGQ) and (PIGA) and (PIGH) and (DPM2) or (PIGC) and (PIGP) and (PIGA) and (PIGH) and (PIGQ) and (DPM2) or (PIGC) and (PIGP) and (PIGA) and (PIGH) and (PIGQ) and (DPM2) or (PIGP) and (PIGQ) and (PIGA) and (PIGH) and (PIGC) and (DPM2) or (PIGP) and (PIGA) and (PIGH) and (PIGQ) and (DPM2) and (PIGC) or (PIGP) and (PIGA) and (PIGH) and (PIGQ) and (DPM2) and (PIGC) or (PIGC) and (PIGP) and (PIGH) and (PIGA) and (PIGQ) and (DPM2) or (PIGP) and (PIGQ) and (PIGA) and (PIGH) and (PIGC) and (DPM2) or (PIGC) and (PIGP) and (PIGQ) and (PIGA) and (PIGH) and (DPM2) or (PIGC) and (PIGP) and (PIGA) and (PIGQ) and (PIGH) and (DPM2) or (PIGP) and (PIGQ) and (PIGA) and (PIGH) and (DPM2) and (PIGC) or (PIGP) and (PIGA) and (PIGH) and (PIGQ) and (DPM2) and (PIGC) or (PIGP) and (PIGQ) and (PIGH) and (PIGA) and (PIGC) and (DPM2) or (PIGP) and (PIGQ) and (PIGA) and (PIGH) and (PIGC) and (DPM2) or (PIGC) and (PIGP) and (PIGQ) and (PIGH) and (PIGA) and (DPM2) or (PIGP) and (PIGQ) and (PIGH) and (PIGA) and (DPM2) and (PIGC) or (PIGP) and (PIGQ) and (PIGA) and (PIGH) and (DPM2) and (PIGC) or (PIGP) and (PIGA) and (PIGQ) and (PIGH) and (PIGC) and (DPM2) or (PIGP) and (PIGQ) and (PIGA) and (PIGH) and (PIGC) and (DPM2) or (PIGC) and (PIGP) and (PIGQ) and (PIGA) and (PIGH) and (DPM2) or (PIGC) and (PIGP) and (PIGH) and (PIGQ) and (PIGA) and (DPM2) or (PIGP) and (PIGA) and (PIGQ) and (PIGH) and (DPM2) and (PIGC) or (PIGQ) and (PIGP) and (PIGH) and (PIGA) and (PIGC) and (DPM2) or (PIGP.
- water + N-Acetyl-D-glucosaminylphosphatidylinositol → acetate + 6-(alpha-D-glucosaminyl)-1-phosphatidyl-1D-myo-inositol in the cytosol. N-acetylglucosaminylphosphatidylinositol deacetylase (EC 3.5.1.89), encoded by PIGL.
- Palmitoyl-CoA (n-C16:0CoA) + 6-(alpha-D-glucosaminyl)-1-phosphatidyl-1D-myo-inositol → Coenzyme A + glucosaminyl-acylphosphatidylinositol in the cytosol. Glucosaminylphosphatidyl inositol acetyltransferase, encoded by PIGW.
- 0.1 Dolichyl phosphate D-mannose, human liver homolog + glucosaminyl-acylphosphatidylinositol → proton + 0.1 Dolichol phosphate, human liver homolog + mannosyl-glucosaminyl-acylphosphatidylinositiol (H2) in the endoplasmic reticulum. GlcN-acylPI mannosyltransferase, endoplasmic reticulum, encoded by (PIGM) and (PIGX).
- phosphatidylethanolamine + mannosyl-glucosaminyl-acylphosphatidylinositiol (H2) → diglyceride + phosphoethanolaminyl-mannosyl-glucosylaminyl-acylphosphatidylinositol (H5) in the endoplasmic reticulum. H2 phosphoethanolaminyl transferase, endoplasmic reticulum, encoded by (PIGN) or (PIGN).
- 0.1 Dolichyl phosphate D-mannose, human liver homolog + phosphoethanolaminyl-mannosyl-glucosylaminyl-acylphosphatidylinositol (H5) → proton + 0.1 Dolichol phosphate, human liver homolog + (mannosyl),(phosphoethanolaminyl)-mannosyl-glucosylaminyl-acylphosphatidylinositol (B) in the endoplasmic reticulum. H5 mannosyltransferase, endoplasmic reticulum, encoded by PIGV.
- 0.1 Dolichyl phosphate D-mannose, human liver homolog + (mannosyl),(phosphoethanolaminyl)-mannosyl-glucosylaminyl-acylphosphatidylinositol (B) → proton + 0.1 Dolichol phosphate, human liver homolog + (dimannosyl),(phosphoethanolaminyl)-mannosyl-glucosylaminyl-acylphosphatidylinositol (H6) in the endoplasmic reticulum. B mannosyltransferase, endoplasmic reticulum, encoded by PIGB.
- phosphatidylethanolamine + (dimannosyl),(phosphoethanolaminyl)-mannosyl-glucosylaminyl-acylphosphatidylinositol (H6) → diglyceride + (phosphoethanolaminyl-dimannosyl),(phosphoethanolaminyl)-mannosyl-glucosaminyl-acylphosphatidylinositol (H7) in the endoplasmic reticulum. H6 phosphoethanolaminyl transferase, endoplasmic reticulum, encoded by (PIGO) and (PIGF) or (PIGO) and (PIGF) or (PIGF) and (PIGO) or (PIGO) and (PIGF).
- phosphatidylethanolamine + (phosphoethanolaminyl-dimannosyl),(phosphoethanolaminyl)-mannosyl-glucosaminyl-acylphosphatidylinositol (H7) → diglyceride + {[PE-Man-],[PE-]Man},{PE-}Man-GlcN-acylPI in the endoplasmic reticulum. H7 phosphoethanolaminyl transferase, endoplasmic reticulum, encoded by (PIGF) and (PIGG) or (PIGF) and (PIGG).
- {[PE-Man-],[PE-]Man},{PE-}Man-GlcN-acylPI + glycophosphatidylinositol (GPI)-anchored protein precursor → {[(Prot-PE-Man),(PE)-Man],[PE]}-Man-GlcN-acylPI + glycophosphatidylinositol (GPI) signal sequence (C-terminal peptide) in the endoplasmic reticulum. H8 transamidase, endoplasmic reticulum, encoded by (PIGK) and (GPAA1) and (PIGU) and (PIGS) and (PIGT).
- water + {[(Prot-PE-Man),(PE)-Man],[PE]}-Man-GlcN-acylPI → proton + palmitate + deacylated-glycophosphatidylinositol (GPI)-anchored protein in the endoplasmic reticulum. Glycophosphatidylinositol (GPI) deacylase, endoplasmic reticulum, encoded by PGAP1.
- 0.1 Dolichyl phosphate D-mannose, human liver homolog + {[PE-Man-],[PE-]Man},{PE-}Man-GlcN-acylPI → proton + 0.1 Dolichol phosphate, human liver homolog + m[em]3gacpail_hs in the endoplasmic reticulum. H8 mannosyltransferase, endoplasmic reticulum, encoded by PIGZ.
- m[em]3gacpail_hs + glycophosphatidylinositol (GPI)-anchored protein precursor → glycophosphatidylinositol (GPI) signal sequence (C-terminal peptide) + m[em]3gacpail_prot_hs in the endoplasmic reticulum. M4A transamidase, endoplasmic reticulum, encoded by (PIGK) and (GPAA1) and (PIGU) and (PIGS).
- 0.1 Dolichyl phosphate D-mannose, human uterine homolog + {[PE-Man-],[PE-]Man},{PE-}Man-GlcN-acylPI → proton + 0.1 Dolichol phosphate, human uterine homolog + m[em]3gacpail_hs in the endoplasmic reticulum. H8 mannosyltransferase, endoplasmic reticulum, encoded by PIGZ.
- (phosphoethanolaminyl-dimannosyl),(phosphoethanolaminyl)-mannosyl-glucosaminyl-acylphosphatidylinositol (H7) + glycophosphatidylinositol (GPI)-anchored protein precursor → (phosphoethanolaminyl-dimannosyl),(phosphoethanolaminyl)-mannosyl-glucosaminyl-acylphosphatidylinositol + glycophosphatidylinositol (GPI) signal sequence (C-terminal peptide) in the endoplasmic reticulum. H7'TAer, encoded by (PIGK) and (GPAA1) and (PIGU) and (PIGS) and (PIGT).
- water + (phosphoethanolaminyl-dimannosyl),(phosphoethanolaminyl)-mannosyl-glucosaminyl-acylphosphatidylinositol → proton + deacylated-(phosphoethanolaminyl-dimannosyl),(phosphoethanolaminyl)-mannosyl-glucosaminyl-acylphosphatidylinositol + palmitate in the endoplasmic reticulum. Glycophosphatidylinositol (GPI) deacylase, endoplasmic reticulum, encoded by PGAP1.
- 0.1 Dolichyl phosphate D-mannose, human liver homolog + (phosphoethanolaminyl-dimannosyl),(phosphoethanolaminyl)-mannosyl-glucosaminyl-acylphosphatidylinositol (H7) → proton + 0.1 Dolichol phosphate, human liver homolog + ({[(mannosyl),(phosphoethanolaminyl)]-dimannosyl},{phosphoethanolaminyl})-mannosyl-glucosaminyl-acylphosphatidylinositol (M4B) in the endoplasmic reticulum. H7 mannosyltransferase, endoplasmic reticulum, encoded by PIGZ.
- phosphatidylethanolamine + ({[(mannosyl),(phosphoethanolaminyl)]-dimannosyl},{phosphoethanolaminyl})-mannosyl-glucosaminyl-acylphosphatidylinositol (M4B) → diglyceride + m[em]3gacpail_hs in the endoplasmic reticulum. M4B phosphoethanolaminyl transferase, endoplasmic reticulum, encoded by (PIGF) and (PIGG) or (PIGF) and (PIGG).
- ({[(mannosyl),(phosphoethanolaminyl)]-dimannosyl},{phosphoethanolaminyl})-mannosyl-glucosaminyl-acylphosphatidylinositol (M4B) + glycophosphatidylinositol (GPI)-anchored protein precursor → glycophosphatidylinositol (GPI) signal sequence (C-terminal peptide) + ({[(mannosyl),(phosphoethanolaminyl)]-dimannosyl},{phosphoethanolaminyl})-mannosyl-glucosaminyl-acylphosphatidylinositol-Protein (M4B) in the endoplasmic reticulum. M4B transamidase, endoplasmic reticulum, encoded by (PIGK) and (PIGU) and (GPAA1) and (PIGS) and (PIGT).
- 0.1 Dolichyl phosphate D-mannose, human uterine homolog + (phosphoethanolaminyl-dimannosyl),(phosphoethanolaminyl)-mannosyl-glucosaminyl-acylphosphatidylinositol (H7) → proton + 0.1 Dolichol phosphate, human uterine homolog + ({[(mannosyl),(phosphoethanolaminyl)]-dimannosyl},{phosphoethanolaminyl})-mannosyl-glucosaminyl-acylphosphatidylinositol (M4B) in the endoplasmic reticulum. H7 mannosyltransferase, endoplasmic reticulum, encoded by PIGZ.
- 0.1 Dolichyl phosphate D-mannose, human liver homolog + (dimannosyl),(phosphoethanolaminyl)-mannosyl-glucosylaminyl-acylphosphatidylinositol (H6) → proton + 0.1 Dolichol phosphate, human liver homolog + (trimannosyl),(phosphoethanolaminyl)-mannosyl-glucosaminyl-acylphosphatidylinositol (M4C) in the endoplasmic reticulum. H6 mannosyltransferase, endoplasmic reticulum, encoded by PIGZ.
- phosphatidylethanolamine + (trimannosyl),(phosphoethanolaminyl)-mannosyl-glucosaminyl-acylphosphatidylinositol (M4C) → diglyceride + ({[(mannosyl),(phosphoethanolaminyl)]-dimannosyl},{phosphoethanolaminyl})-mannosyl-glucosaminyl-acylphosphatidylinositol (M4B) in the endoplasmic reticulum. M4C phosphoethanolaminyl transferase, endoplasmic reticulum, encoded by (PIGO) and (PIGF) or (PIGF) and (PIGO) or (PIGO) and (PIGF) or (PIGO) and (PIGF).
- 0.1 Dolichyl phosphate D-mannose, human uterine homolog + (dimannosyl),(phosphoethanolaminyl)-mannosyl-glucosylaminyl-acylphosphatidylinositol (H6) → proton + 0.1 Dolichol phosphate, human uterine homolog + (trimannosyl),(phosphoethanolaminyl)-mannosyl-glucosaminyl-acylphosphatidylinositol (M4C) in the endoplasmic reticulum. H6 mannosyltransferase, endoplasmic reticulum, encoded by PIGZ.
- 0.1 Dolichyl phosphate D-mannose, human uterine homolog + (mannosyl),(phosphoethanolaminyl)-mannosyl-glucosylaminyl-acylphosphatidylinositol (B) → proton + 0.1 Dolichol phosphate, human uterine homolog + (dimannosyl),(phosphoethanolaminyl)-mannosyl-glucosylaminyl-acylphosphatidylinositol (H6) in the endoplasmic reticulum. B mannosyltransferase, endoplasmic reticulum, encoded by PIGB.
- 0.1 Dolichyl phosphate D-mannose, human uterine homolog + phosphoethanolaminyl-mannosyl-glucosylaminyl-acylphosphatidylinositol (H5) → proton + 0.1 Dolichol phosphate, human uterine homolog + (mannosyl),(phosphoethanolaminyl)-mannosyl-glucosylaminyl-acylphosphatidylinositol (B) in the endoplasmic reticulum. H5 mannosyltransferase, endoplasmic reticulum, encoded by PIGV.
- 0.1 Dolichyl phosphate D-mannose, human liver homolog + mannosyl-glucosaminyl-acylphosphatidylinositiol (H2) → proton + 0.1 Dolichol phosphate, human liver homolog + dimannosyl-glucosaminyl-acylphosphatidylinositol (H3) in the endoplasmic reticulum. H2 mannosyltransferase, endoplasmic reticulum, encoded by PIGV.
- 0.1 Dolichyl phosphate D-mannose, human liver homolog + dimannosyl-glucosaminyl-acylphosphatidylinositol (H3) → proton + 0.1 Dolichol phosphate, human liver homolog + trimannosyl-glucosaminyl-acylphosphatidylinositol (H4) in the endoplasmic reticulum. H3 mannosyltransferase, endoplasmic reticulum, encoded by PIGB.
- phosphatidylethanolamine + trimannosyl-glucosaminyl-acylphosphatidylinositol (H4) → phosphoethanolaminyl-trimannosyl-glucosaminyl-acylphosphatidylinositol (H6') + diglyceride in the endoplasmic reticulum. H4 phosphoethanolaminyl transferase, endoplasmic reticulum, encoded by (PIGO) and (PIGF) or (PIGO) and (PIGF) or (PIGF) and (PIGO) or (PIGO) and (PIGF).
- phosphoethanolaminyl-trimannosyl-glucosaminyl-acylphosphatidylinositol (H6') + phosphatidylethanolamine → diglyceride + (phosphoethanolaminyl-mannosyl),(phosphoethanolaminyl)-dimannosyl-glucosaminyl-acylphosphatidylinositol (H7') in the endoplasmic reticulum. H6'ET2er, encoded by (PIGF) and (PIGG) or (PIGF) and (PIGG).
- phosphatidylethanolamine + (phosphoethanolaminyl-mannosyl),(phosphoethanolaminyl)-dimannosyl-glucosaminyl-acylphosphatidylinositol (H7') → diglyceride + {[PE-Man-],[PE-]Man},{PE-}Man-GlcN-acylPI in the endoplasmic reticulum. H7'ETer, encoded by (PIGN) or (PIGN).
- phosphoethanolaminyl-trimannosyl-glucosaminyl-acylphosphatidylinositol (H6') + phosphatidylethanolamine → diglyceride + (phosphoethanolaminyl-dimannosyl),(phosphoethanolaminyl)-mannosyl-glucosaminyl-acylphosphatidylinositol (H7) in the endoplasmic reticulum. H6'ETer, encoded by (PIGN) or (PIGN).
- phosphatidylethanolamine + trimannosyl-glucosaminyl-acylphosphatidylinositol (H4) → diglyceride + (dimannosyl),(phosphoethanolaminyl)-mannosyl-glucosylaminyl-acylphosphatidylinositol (H6) in the endoplasmic reticulum. H4 phosphoethanolaminyl transferase, endoplasmic reticulum, encoded by (PIGN) or (PIGN).
- 0.1 Dolichyl phosphate D-mannose, human uterine homolog + dimannosyl-glucosaminyl-acylphosphatidylinositol (H3) → proton + 0.1 Dolichol phosphate, human uterine homolog + trimannosyl-glucosaminyl-acylphosphatidylinositol (H4) in the endoplasmic reticulum. H3 mannosyltransferase, endoplasmic reticulum, encoded by PIGB.
- phosphatidylethanolamine + dimannosyl-glucosaminyl-acylphosphatidylinositol (H3) → diglyceride + (mannosyl),(phosphoethanolaminyl)-mannosyl-glucosylaminyl-acylphosphatidylinositol (B) in the endoplasmic reticulum. H3 phosphoethanolaminyl transferase, endoplasmic reticulum, encoded by (PIGN) or (PIGN).
- 0.1 Dolichyl phosphate D-mannose, human uterine homolog + mannosyl-glucosaminyl-acylphosphatidylinositiol (H2) → proton + 0.1 Dolichol phosphate, human uterine homolog + dimannosyl-glucosaminyl-acylphosphatidylinositol (H3) in the endoplasmic reticulum. H2 mannosyltransferase, endoplasmic reticulum, encoded by PIGV.
- 0.1 Dolichyl phosphate D-mannose, human uterine homolog + glucosaminyl-acylphosphatidylinositol → proton + 0.1 Dolichol phosphate, human uterine homolog + mannosyl-glucosaminyl-acylphosphatidylinositiol (H2) in the endoplasmic reticulum. GlcN-acylPI mannosyltransferase, endoplasmic reticulum, encoded by (PIGM) and (PIGX).

Genes: PIGC, PIGP, PIGH, PIGA, PIGQ, DPM2, PIGF, PIGG, PGAP1, PIGB, PIGO, PIGL, PIGM, PIGX, PIGN, PIGK, GPAA1, PIGU, PIGS, PIGT, PIGV, PIGW, PIGZ